Pathway: Propanoate metabolism - Bifidobacterium catenulatum DSM 16992 = JCM 1194 = LMG 11043
KEGG pathway bcat00640
Organism: Bifidobacterium catenulatum DSM 16992 = JCM 1194 = LMG 11043 (Prokaryotes > Bacteria > Actinomycetota > Bifidobacterium)
Projected from a reference pathway through KEGG orthologs, so not all of it need apply to this organism.
Class: Metabolism > Carbohydrate metabolism

Reactions
Propanoyl-CoA => (S)-Methylmalonyl-CoA. ATP + Propanoyl-CoA + HCO3- <=> ADP + Orthophosphate + (S)-Methylmalonyl-CoA (R01859, EC 6.4.1.3). Catalysed by propionyl-CoA carboxylase beta subunit: BBCT_0238; acetyl-CoA/propionyl-CoA/long-chain acyl-CoA carboxylase, biotin carboxylase, biotin carboxyl carrier protein: BBCT_0237.
Propanoyl phosphate <=> Propanoyl-CoA. Propanoyl-CoA + Orthophosphate <=> Propanoyl phosphate + CoA (R00921, EC 2.3.1.8). Catalysed by phosphate acetyltransferase: BBCT_0733.
2-Oxobutanoate <=> Propanoyl-CoA. 2-Oxobutanoate + CoA <=> Propanoyl-CoA + Formate (R06987, EC 2.3.1.54). Catalysed by formate C-acetyltransferase: BBCT_1099.
Enzyme N6-(dihydrolipoyl)lysine => Enzyme N6-(lipoyl)lysine. Enzyme N6-(dihydrolipoyl)lysine + NAD+ <=> Enzyme N6-(lipoyl)lysine + NADH + H+ (R07618, EC 1.8.1.4). Catalysed by dihydrolipoyl dehydrogenase: BBCT_1055.
Propanoate <=> Propanoyl phosphate. ATP + Propanoate <=> ADP + Propanoyl phosphate (R01353, EC 2.7.2.1). Catalysed by acetate kinase: BBCT_0734.
Acetyl-CoA => Malonyl-CoA. ATP + Acetyl-CoA + HCO3- <=> ADP + Orthophosphate + Malonyl-CoA (R00742, EC 6.4.1.2). Catalysed by acetyl-CoA/propionyl-CoA/long-chain acyl-CoA carboxylase, biotin carboxylase, biotin carboxyl carrier protein: BBCT_0237.
Succinate <=> Succinyl-CoA. ATP + Succinate + CoA <=> ADP + Orthophosphate + Succinyl-CoA (R00405, EC 6.2.1.5). Catalysed by succinyl-CoA synthetase alpha subunit: BBCT_0965; succinyl-CoA synthetase beta subunit: BBCT_0966.
2-Hydroxybutanoic acid <=> 2-Oxobutanoate. 2-Hydroxybutanoic acid + NAD+ <=> 2-Oxobutanoate + NADH + H+ (R01000, EC 1.1.1.27). Catalysed by L-lactate dehydrogenase: BBCT_0012, BBCT_1222.
Propane-1,2-diol <=> (S)-Lactaldehyde. Propane-1,2-diol + NAD+ <=> (S)-Lactaldehyde + NADH + H+ (R02257, EC 1.1.1.77). Catalysed by lactaldehyde reductase: BBCT_0383.

Compounds on the reference map, across all species
Acetyl-CoA; Succinate; Thiamin diphosphate; Malonyl-CoA; Succinyl-CoA; beta-Alanine; Propanoyl-CoA; 2-Oxobutanoate; Glycerone phosphate; Propanoate; (S)-Lactate; 3-Oxopropanoate; (S)-Lactaldehyde; Propanal; Acrylic acid; Methylglyoxal; Propane-1,2-diol; (S)-Methylmalonyl-CoA; Propynoate; Lactoyl-CoA; Propenoyl-CoA; 3-Hydroxypropanoate; (R)-Methylmalonyl-CoA; Methylmalonate; 2-Methylcitrate; beta-Alanyl-CoA; Propanoyl phosphate; (Z)-But-2-ene-1,2,3-tricarboxylate; (2S,3R)-3-Hydroxybutane-1,2,3-tricarboxylate; Hydroxyacetone; 3-Hydroxypropionyl-CoA; Propane-1-ol; Propionyladenylate; 2-Hydroxybutanoic acid; 3-Oxopropionyl-CoA; (S)-Methylmalonate semialdehyde; Enzyme N6-(lipoyl)lysine; Enzyme N6-(dihydrolipoyl)lysine; 2-(alpha-Hydroxypropyl)thiamine diphosphate; Enzyme N6-(S-propyldihydrolipoyl)lysine; 2-Methyl-trans-aconitate

Related pathways
Glycolysis / Gluconeogenesis; Citrate cycle (TCA cycle); Glycine, serine and threonine metabolism; Cysteine and methionine metabolism; Valine, leucine and isoleucine degradation; Pyruvate metabolism; C5-Branched dibasic acid metabolism; Pantothenate and CoA biosynthesis
